Valine, leucine and isoleucine degradation in an organism or community that the file does not name
Subsystem of JX_bin_12_pep (JianfengLiu1/Biohydrogen_GEMs_iMeta), a genome-scale metabolic model of an organism or community that the file does not name. It holds 5 reactions and 5 genes.
The model file names no subsystems; reactions are grouped by the subsystem or pathway that their identifiers have in BiGG, VMH, KEGG or MetaCyc, so a group may be only a fragment of its pathway.

- (S)-3-Methyl-2-oxopentanoate + CoA + NAD+ => 2-Methylbutanoyl-CoA + CO2 + NADH in the cytosol. 2-oxoisovalerate dehydrogenase (acylating; 3-methyl-2-oxopentanoate) (EC 1.2.1.25), no gene assigned.
- 2-Methylbutanoyl-CoA + FAD => Trans-2-Methylbut-2-enoyl-CoA + FADH2 in the cytosol. 2-oxoisovalerate dehydrogenase (acylating; 3-methyl-2-oxopentanoate) (EC 1.3.99.3), no gene assigned.
- Trans-2-Methylbut-2-enoyl-CoA + H2O => (S)-3-Hydroxy-2-methylbutyryl-CoA in the cytosol. 2 Methylprop 2 enoyl CoA  2 Methylbut 2 enoyl CoA (EC 4.2.1.17), encoded by JX_bin_12_GM000012 or JX_bin_12_GM001031 or JX_bin_12_GM001467.
- (S)-3-Hydroxy-2-methylbutyryl-CoA + NAD+ <=> 2-Methyl-3-acetoacetyl-CoA + H+ + NADH in the cytosol. 3 hydroxyacyl CoA dehydrogenase  2 Methylacetoacetyl CoA (EC 1.1.1.178, 1.1.1.35), encoded by JX_bin_12_GM000043.
- 2-Methyl-3-acetoacetyl-CoA + CoA => Acetyl-CoA + Propanoyl-CoA in the cytosol. 2-Methylacetyl-CoA thiolase (EC 2.3.1.16, 2.3.1.9), encoded by JX_bin_12_GM000447.